One subsystem of Generated by homology with MetaCyc database (JunGeng/Microbiota-D3), a genome-scale metabolic model of an organism or community that the file does not name: 4 reactions and 5 genes.

reaction | equation | compartment | EC | gene rule | PMID
glucokinase;alpha-D-glucopyranose 6-kinase;ATP:D-glucose 6-phosphotransferase;hexokinase | ATP + D-Glucose => ADP + D-glucose-6-phosphate + H+ | system | 2.7.1.1, 2.7.1.2 | WP_008117176.1 | -
phosphohexose isomerase;phosphoglucose isomerase;glucose-6-phosphate isomerase;Glucose-6-phosphate isomerase;glucose 6-phosphate isomerase | D-glucose-6-phosphate <=> beta-D-fructofuranose 6-phosphate | system | 5.3.1.9 | WP_008120866.1 | -
UDP-N-acetylglucosamine pyrophosphorylase;N-acetylglucosamine-1-phosphate uridylyltransferase;N-acetylglucosamine-1-phosphate uridyltransferase;UDP-N-acetylglucosamine diphosphorylase | N-acetyl-alpha-D-glucosamine 1-phosphate + H+ + UTP => diphosphate + UDP-N-acetyl-alpha-D-glucosamine | system | 2.7.7.23 | WP_008117886.1 | -
UDP-N-acetylglucosamine C4-epimerase;UDP-N-acetylgalactosamine 4-epimerase;UDP-N-acetylglucosamine 4-epimerase;UDP-N-acetylglucosamine 4'-epimerase;UDP-N-acetyl-glucosamine 4-epimerase | UDP-N-acetyl-alpha-D-glucosamine <=> UDP-N-acetyl-alpha-D-galactosamine | system | 5.1.3.7 | WP_008116047.1 or WP_008117641.1 | -

Subsystem: UDP-N-acetyl-D-galactosamine biosynthesis II